One subsystem of 2702.191 (emmamglass/Gardnerella_Pangenome), a genome-scale metabolic model of Gardnerella vaginalis: 13 reactions and 15 genes.
The model file names no subsystems; reactions are grouped by the subsystem or pathway that their identifiers have in BiGG, VMH, KEGG or MetaCyc, so a group may be only a fragment of its pathway.
Identifiers like gvg:HMPREF0421_20594 are KEGG genes, often of other species, which seem to stand in for this genome's matching genes.

1. Rxnbwi-19.X, EC 2.7.1.23
   NAD + ATP ⇌ NADP + ADP + H+  (cytosol)
   Genes: gvg:HMPREF0421_20594

2. NAD diphosphatase, EC 3.6.1.22, 3.6.1.9
   H2O + NAD → AMP + 2 H+ + Nicotinamide ribonucleotide  (cytosol)
   Genes: poc:NCTC13071_01717

3. Nicotinamide-D-ribonucleotide amidohydrolase, EC 3.5.1.42
   Nicotinamide ribonucleotide + H2O ⇌ NH3 + Nicotinate ribonucleotide  (cytosol)
   Genes: gvg:HMPREF0421_20869

4. Nicotinate Phosphoribosyltransferase, EC 2.4.2.11
   Nicotinate ribonucleotide + PPi ⇌ PRPP + Niacin  (cytosol)
   Genes: aaxa:NCTC10138_01451 or gvh:HMPREF9231_0401

5. Nicotinamidase, EC 3.5.1.19, 3.5.1.4
   H2O + Nicotinamide ⇌ Niacin + NH3  (cytosol)
   Genes: tep:TepRe1_1603

6. Nicotinate D-ribonucleotide phosphohydrolase, EC 3.1.3.5
   H2O + Nicotinate ribonucleotide → Nicotinate D-ribonucleoside + Phosphate  (cytosol)
   Genes: bih:BIP78_1623

7. Atp:Nicotinamide-Nucleotide Adenylyltransferase, Nucleus, EC 2.7.7.1, 2.7.7.18
   ATP + Nicotinate ribonucleotide → PPi + Deamido-NAD  (cytosol)
   Genes: mul:MUL_3692 or gvh:HMPREF9231_0707

8. Nad(+) Synthase (Glutamine-Hydrolysing), EC 6.3.5.1
   Deamido-NAD + H2O + ATP + L-Glutamine → NAD + PPi + AMP + L-Glutamate + 2 H+  (cytosol)
   Genes: gvh:HMPREF9231_0920

9. Deamino-NAD+ nucleotidohydrolase, EC 3.6.1.22, 3.6.1.9
   H2O + Deamido-NAD ⇌ AMP + 2 H+ + Nicotinate ribonucleotide  (cytosol)
   Genes: poc:NCTC13071_01717

10. Nicotinamide ribonucleotide phosphohydrolase, EC 3.1.3.5
   H2O + Nicotinamide ribonucleotide ⇌ Phosphate + N-Ribosylnicotinamide  (cytosol)
   Genes: bih:BIP78_1623

11. N-ribosylnicotinamide ribohydrolase, EC 3.2.2.-, 3.2.2.1
   N-Ribosylnicotinamide + H2O → Nicotinamide + beta-D-Ribofuranose + H+  (cytosol)
   Genes: tta:Theth_1215 or gvg:HMPREF0421_20900 or gvg:HMPREF0421_21146 or gvh:HMPREF9231_1032

12. Atp:Nicotinamide-Nucleotide Adenylyltransferase, Nucleus, EC 2.7.7.1, 2.7.7.18
   ATP + Nicotinamide ribonucleotide ⇌ NAD + PPi  (cytosol)
   Genes: mul:MUL_3692 or gvh:HMPREF9231_0707

13. 2,6-dihydroxypseudooxynicotinehydrolase, EC 3.7.1.-, 3.7.1.19
   2,6-Dihydroxypseudooxynicotine + H2O ⇌ 4-Methylaminobutyrate + 2,6-Dihydroxypyridine + H+  (cytosol)
   Genes: nca:Noca_0613

Subsystem: Nicotinate and nicotinamide metabolism